# Bacterial chemotaxis - Halomonas sp. GFAJ-1
KEGG pathway hag02030
Organism: Halomonas sp. GFAJ-1 (Prokaryotes > Bacteria > other Gammaproteobacteria > Halomonas)
The steps and any description are KEGG's general ones. This genome's genes are matched to them by orthology.
Class: Cellular Processes > Cell motility

## Interactions and regulation (reference wiring, genes placed by orthology)
* Key: -> activation, -| inhibition, => induced expression, =| repressed expression, --- binding, -+- dissociation, ..> indirect effect, -/- lost interaction, ... state change.
* BB497_03290 [cheA]/BB497_06005 [cheA] -> BB497_03255 [cheY]; BB497_06015 [cheB]/BB497_03265 [cheB] (phosphorylation)
* BB497_06015 [cheB]/BB497_03265 [cheB] -> BB497_01585 [mcp] group (BB497_01585 [mcp], BB497_01590 [mcp], BB497_01730 [mcp], BB497_03060 [mcp], BB497_04660 [mcp], BB497_04665 [mcp], BB497_04970 [mcp], BB497_02090 [mcp], BB497_05730 [mcp], BB497_06020 [mcp], BB497_10215 [mcp], BB497_12905 [mcp], BB497_03280 [tsr], BB497_05415 [tsr], BB497_03260 [tsr]); BB497_03275 [aer]/BB497_01535 [aer] (demethylation, inhibition)
* BB497_03275 [aer]/BB497_01535 [aer] -> the complex of BB497_05990 [cheW]/BB497_03285 [cheW] + BB497_03290 [cheA]/BB497_06005 [cheA]
* BB497_01585 [mcp] group -> the complex of BB497_05990 [cheW]/BB497_03285 [cheW] + BB497_03290 [cheA]/BB497_06005 [cheA]
* BB497_03255 [cheY] ..> the complex of BB497_03390 [fliN] + BB497_03385 [fliM] + BB497_03355 [fliG]
* the complex of BB497_03390 [fliN] + BB497_03385 [fliM] + BB497_03355 [fliG] ..> the complex of BB497_03215 [motA]/BB497_03300 [motA]/BB497_08295 [motA] + motB group (motB, BB497_15260 [motB], BB497_03210 [motB], BB497_08300 [motB])
* BB497_06010 [cheR]/BB497_03270 [cheR] -> BB497_01585 [mcp] group; BB497_03275 [aer]/BB497_01535 [aer] (methylation, inhibition)
* BB497_04765 [cheZ]/BB497_03250 [cheZ] -| BB497_03255 [cheY] (dephosphorylation)
* BB497_03390 [fliN] -| BB497_03255 [cheY] (dephosphorylation)
* Maltose -> BB497_14275 [malE]
* D-Ribose -> BB497_08865 [rbsB]
* Serine -> BB497_03280 [tsr]/BB497_05415 [tsr]/BB497_03260 [tsr]
* BB497_03280 [tsr]/BB497_05415 [tsr]/BB497_03260 [tsr] -> the complex of BB497_05990 [cheW]/BB497_03285 [cheW] + BB497_03290 [cheA]/BB497_06005 [cheA]

## Genes
* BB497_01585: chemotaxis protein [K03406]
* BB497_01590: hypothetical protein [K03406]
* BB497_01730: chemotaxis protein [K03406]
* BB497_03060: chemotaxis protein [K03406]
* BB497_04660: chemotaxis protein [K03406]
* BB497_04665: chemotaxis protein [K03406]
* BB497_04970: chemotaxis protein [K03406]
* BB497_02090: chemotaxis protein [K03406]
* BB497_05730: chemotaxis protein [K03406]
* BB497_06020: chemotaxis protein [K03406]
* BB497_10215: chemotaxis protein [K03406]
* BB497_12905: chemotaxis protein [K03406]
* BB497_03280: chemotaxis protein [K05874]
* BB497_05415: chemotaxis protein [K05874]
* BB497_03260: chemotaxis protein [K05874]
* BB497_03275: chemotaxis protein [K03776]
* BB497_01535: hypothetical protein [K03776]
* BB497_14275: maltose ABC transporter substrate-binding protein MalE [K10108]
* BB497_08865: sugar transporter [K10439]
* BB497_03290: chemotaxis protein CheA [K03407; EC 2.7.13.3]
* BB497_06005: hybrid sensor histidine kinase/response regulator [K03407; EC 2.7.13.3]
* BB497_05990: chemotaxis protein [K03408]
* BB497_03285: chemotaxis protein CheW [K03408]
* BB497_03255: two-component system response regulator [K03413]
* BB497_04765: protein phosphatase CheZ [K03414]
* BB497_03250: protein phosphatase CheZ [K03414]
* BB497_06015: chemotaxis response regulator protein-glutamate methylesterase [K03412; EC 3.1.1.61, 3.5.1.44]
* BB497_03265: chemotaxis response regulator protein-glutamate methylesterase [K03412; EC 3.1.1.61, 3.5.1.44]
* BB497_06010: methylase [K00575; EC 2.1.1.80]
* BB497_03270: chemotaxis protein CheR [K00575; EC 2.1.1.80]
* BB497_03355: flagellar motor switch protein FliG [K02410]
* BB497_03385: flagellar motor switch protein FliM [K02416]
* BB497_03390: flagellar motor switch protein FliN [K02417]
* BB497_03215: chemotaxis protein MotA [K02556]
* BB497_03300: flagellar motor stator protein MotA [K02556]
* BB497_08295: flagellar motor protein PomA [K02556]
* BB497_15260: flagellar motor protein MotB [K02557]
* BB497_03210: flagellar motor protein MotB [K02557]
* motB (BB497_03295): flagellar motor protein MotB [K02557]
* BB497_08300: flagellar motor protein MotB [K02557]
